Organism: Homo sapiens
Category: Metabolite Pathway / Metabolic

Description
A triglyceride (TG, triacylglycerol, TAG, or triacylglyceride) is an ester derived from glycerol and three fatty acids. Triglycerides are the main constituents of body fat in humans and other animals, as well as vegetable fat. They are also present in the blood to enable the bidirectional transference of adipose fat and blood glucose from the liver, and are a major component of human skin oils. (Wikipedia) De novo biosynthesis of triglycerides is also known as the phosphatidic acid pathway, and it is mainly associated with the liver and adipose tissue. All membrane-localized enzymes are coloured dark green in the image. First, dihydroxyacetone phosphate (or glycerone phosphate) from glycolysis is used by the cytosolic enzyme glycerol-3-phosphate dehydrogenase [NAD(+)] to synthesize sn-glycerol 3-phosphate. Second, the mitochondrial outer membrane enzyme glycerol-3-phosphate acyltransferase esterifies an acyl-group to the sn-1 position of sn-glycerol 3-phosphate to form 1-acyl-sn-glycerol 3-phosphate (lysophosphatidic acid or LPA). The next three steps are localized to the endoplasmic reticulum membrane. The enzyme 1-acyl-sn-glycerol-3-phosphate acyltransferase converts LPA into phosphatidic acid (1,2-diacyl-sn-glycerol 3-phosphate) by esterifying an acyl-group to the sn-2 position of the glycerol backbone. Next, magnesium-dependent phosphatidate phosphatase catalyzes the conversion of phosphatidic acid into diacylglycerol. Last, the enzyme diacylglycerol O-acyltransferase synthesizes triacylglycerol from diacylglycerol and a fatty acyl-CoA.

Reactions and transport
1. NADH + Dihydroxyacetone phosphate + Hydrogen Ion => NAD + Glycerol 3-phosphate; enzyme: Glycerol-3-phosphate dehydrogenase [NAD(+)], cytoplasmic (GPD1)
2. Docosanoyl-CoA + Glycerol 3-phosphate => Coenzyme A + LPA(22:0/0:0); enzyme: Glycerol-3-phosphate acyltransferase 1, mitochondrial (GPAM)
3. alpha-Linolenoyl-CoA + LPA(22:0/0:0) => Coenzyme A + PA(22:0/18:3(9Z,12Z,15Z)); enzyme: 1-acyl-sn-glycerol-3-phosphate acyltransferase alpha (AGPAT1)
4. Water + PA(22:0/18:3(9Z,12Z,15Z)) => DG(22:0/18:3(9Z,12Z,15Z)/0:0) + Phosphate; enzyme: Phosphatidate phosphatase LPIN1 (LPIN1)
5. Oleoyl-CoA + DG(22:0/18:3(9Z,12Z,15Z)/0:0) => Coenzyme A + TG(22:0/18:3(9Z,12Z,15Z)/18:1(9Z)); enzyme: Diacylglycerol O-acyltransferase 1 (DGAT1)

Linked pathways
Glycolysis via Dihydroxyacetone phosphate

Proteins
Glycerol-3-phosphate acyltransferase 1, mitochondrial (GPAM, Q9HCL2); Glycerol-3-phosphate dehydrogenase [NAD(+)], cytoplasmic (GPD1, P21695); 1-acyl-sn-glycerol-3-phosphate acyltransferase alpha (AGPAT1, Q99943); Diacylglycerol O-acyltransferase 1 (DGAT1, O75907); Phosphatidate phosphatase LPIN1 (LPIN1, Q14693)

Metabolites
Coenzyme A; DG(22:0/18:3(9Z,12Z,15Z)/0:0); Dihydroxyacetone phosphate; Docosanoyl-CoA; Glycerol 3-phosphate; Hydrogen Ion; LPA(22:0/0:0); NAD; NADH; Oleoyl-CoA; PA(22:0/18:3(9Z,12Z,15Z)); Phosphate; TG(22:0/18:3(9Z,12Z,15Z)/18:1(9Z)); Water; alpha-Linolenoyl-CoA

References
PMID 18238778, PMID 21873652, PMID 16214399, PMID 8944226, PMID 24549054, PMID 7772607, PMID 14702039, PMID 17974005

Pathway: De Novo Triacylglycerol Biosynthesis TG(22:0/18:3(9Z,12Z,15Z)/18:1(9Z)) (SMP0019945, PW020820)